iCN718 strain model 470.3352: GLN transport
Organism: Acinetobacter baumannii strain 470.3352
3 reactions.

1. L-glutamine transport via diffusion (GLNt)
   L-Glutamine [extracellular space] -> L-Glutamine [cytosol]

2. L-glutamine transport via ABC system (GLNabc), EC 3.6.3.21
   ATP C10H12N5O13P3 [cytosol] + L-Glutamine [extracellular space] + H2O [cytosol] -> ADP C10H12N5O10P2 [cytosol] + L-Glutamine [cytosol] + H+ [cytosol] + Phosphate [cytosol]

3. L glutamine reversible transport via proton symport (GLNt2r)
   L-Glutamine [extracellular space] + H+ [extracellular space] -> L-Glutamine [cytosol] + H+ [cytosol]